Benzoate degradation in Paenibacillus polymyxa
Subsystem of Paenibacillus_polymyxa_IIF5SW_B3 (RamanLab/Metabolic-Modelling-of-the-ISS-Microbiome), a genome-scale metabolic model of Paenibacillus polymyxa. It holds 4 reactions and 3 genes.
The model file names no subsystems; reactions are grouped by the subsystem or pathway that their identifiers have in BiGG, VMH, KEGG or MetaCyc, so a group may be only a fragment of its pathway.

- NADP + (S)-3-Hydroxybutyryl-CoA <=> NADPH + H+ + Acetoacetyl-CoA in the cytosol. (S)-3-Hydroxybutanoyl-CoA:NADP+ oxidoreductase (EC 1.1.1.157), encoded by HUN97_12480. Rhea 16199, 16200; KEGG R01976; MetaNetX MNXR100565.
- H+ + 4-Carboxymuconolactone => CO2 + 3-oxoadipate-enol-lactone in the cytosol. 4-Carboxymuconolactone carboxy-lyase (EC 4.1.1.44), encoded by HUN97_02430. Rhea 23349, 23351; KEGG R03470; MetaNetX MNXR94999, MNXR115592.
- 2-Hydroxymuconate => 4-Oxalocrotonate in the cytosol. 4-oxalocrotonate tautomerase (EC 5.3.2.6, 5.3.2.-), encoded by HUN97_02435. KEGG R03966; MetaNetX MNXR126540.
- NAD + H2O + CO2 + Quinol => 2 H+ + 4-Hydroxybenzoate + NADH + O2 in the cytosol. 4-hydroxybenzoate,NADH:oxygen oxidoreductase (1-hydroxylating, decarboxylating) (EC 1.14.13.64), no gene assigned. Rhea 16392; KEGG R01297; MetaNetX MNXR106907.